output_orthofinder_from_UTI89 (PaulineGHG/aucomana): purine nucleobases degradation II (anaerobic)
Organism: an organism or community that the file does not name
14 reactions and 26 genes.

1. acetate kinase
   ATP + acetate <-> ADP + acetyl phosphate  (cytosol)
   Genes: (ECIAI1_3264) or (ECIAI1_2371)

2. phosphate acetyltransferase
   phosphate + acetyl-CoA <-> acetyl phosphate + CoA  (cytosol)
   Genes: (ECIAI1_2506) or (ECIAI1_2372)

3. guanine deaminase
   H+ + H2O + guanine -> ammonium + xanthine  (cytosol)
   Genes: ECIAI1_3003

4. xanthine dehydrogenase iron-sulfur binding subunit
   xanthine + H2O + NAD+ <-> urate + NADH + H+  (cytosol)
   Genes: (ECIAI1_2986) or (ECIAI1_2987) or (ECIAI1_2995) or (ECIAI1_2988)

5. putative electron transport protein YccM
   2 an oxidized ferredoxin [iron-sulfur] cluster + pyruvate + CoA <-> acetyl-CoA + CO2 + 2 a reduced ferredoxin [iron-sulfur] cluster + H+  (cytosol)
   Genes: ECIAI1_1034

6. L-serine dehydratase 1
   L-serine -> H2O + 2-aminoprop-2-enoate  (cytosol)
   Genes: (ECIAI1_3261) or (ECIAI1_1883) or (ECIAI1_2907)

7. xanthine dehydrogenase iron-sulfur binding subunit
   hypoxanthine + H2O + NAD+ <-> 6,8-dihydroxypurine + NADH + H+  (cytosol)
   Genes: (ECIAI1_2986) or (ECIAI1_2987) or (ECIAI1_2995) or (ECIAI1_2988)

8. xanthine dehydrogenase iron-sulfur binding subunit
   6,8-dihydroxypurine + H2O + NAD+ -> urate + NADH + H+  (cytosol)
   Genes: (ECIAI1_2986) or (ECIAI1_2987) or (ECIAI1_2995) or (ECIAI1_2988)

9. xanthine dehydrogenase iron-sulfur binding subunit
   purine + H2O + NAD+ -> 8-hydroxypurine + NADH + H+  (cytosol)
   Genes: (ECIAI1_2986) or (ECIAI1_2987) or (ECIAI1_2995) or (ECIAI1_2988)

10. FocA formate FNT transporter
   formate + NAD+ <-> CO2 + NADH  (cytosol)
   Genes: (ECIAI1_1015) or (ECIAI1_3740) or (ECIAI1_1479) or (ECIAI1_1477) or (ECIAI1_4097) or (ECIAI1_1511) or (ECIAI1_0944) or (ECIAI1_4100) or (ECIAI1_1480) or (ECIAI1_4096)

11. formyltetrahydrofolate deformylase
   an N10-formyltetrahydrofolate + H2O -> a tetrahydrofolate + formate + H+  (cytosol)
   Genes: ECIAI1_1252

12. serine hydroxymethyltransferase
   L-serine + a tetrahydrofolate <-> a 5,10-methylenetetrahydrofolate + glycine + H2O  (cytosol)
   Genes: ECIAI1_2604

13. 5,10-methylene-tetrahydrofolate dehydrogenase; 5,10-methylene-tetrahydrofolate cyclohydrolase
   a 5,10-methylenetetrahydrofolate + NADP+ <-> a 5,10-methenyltetrahydrofolate + NADPH  (cytosol)
   Genes: ECIAI1_0531

14. 5,10-methylene-tetrahydrofolate dehydrogenase; 5,10-methylene-tetrahydrofolate cyclohydrolase
   a 5,10-methenyltetrahydrofolate + H2O <-> an N10-formyltetrahydrofolate + H+  (cytosol)
   Genes: ECIAI1_0531